Pathway: RNA polymerase - Brucella abortus bv. 6 870
KEGG pathway babr03020
Organism: Brucella abortus bv. 6 870 (Prokaryotes > Bacteria > Alphaproteobacteria > Brucella)
The steps and any description are KEGG's general ones. This genome's genes are matched to them by orthology.
Class: Genetic Information Processing > Transcription

## Genes
* rpoB (DO74_650): DNA-directed RNA polymerase, beta subunit [K03043; EC 2.7.7.6]
* DO74_651: DNA-directed RNA polymerase, beta'' subunit [K03046; EC 2.7.7.6]
* rpoA (DO74_682): DNA-directed RNA polymerase, alpha subunit [K03040; EC 2.7.7.6]
* rpoZ (DO74_1217): DNA-directed RNA polymerase, omega subunit [K03060; EC 2.7.7.6]
